One subsystem of Model Exported from COBRA Toolbox (duartetorreserick/Genome-scale_metabolic_reconstruction), a genome-scale metabolic model of an organism or community that the file does not name: 5 reactions.
The model file names no subsystems; reactions are grouped by the subsystem or pathway that their identifiers have in BiGG, VMH, KEGG or MetaCyc, so a group may be only a fragment of its pathway.

1. RXN-12421
   NADPH + oxygen + (+)-7-epi-jasmonoyl-L-isoleucine → H2O + NADP+ + (3R, 7S)-12-hydroxyjasmonoyl-isoleucine  (cytosol)

2. RXN-18481
   H2O + (3R, 7S)-12-hydroxyjasmonoyl-isoleucine → L-isoleucine + cis-12-OHJA  (cytosol)

3. RXN-18482
   UDP-alpha-D-glucose + cis-12-OHJA → H+ + UDP + cis-12-hydroxyjasmonate 12-O-β-D-glucoside  (cytosol)

4. RXN-18479
   NADPH + oxygen + (3R, 7S)-12-hydroxyjasmonoyl-isoleucine → 2 H2O + NADP+ + (3R, 7S)-12CHO-JA-Ile  (cytosol)

5. RXN-18480
   NADPH + oxygen + (3R, 7S)-12CHO-JA-Ile → H+ + H2O + NADP+ + (3R, 7S)-12COOH-JA-Ile  (cytosol)

Subsystem: jasmonoyl-L-isoleucine inactivation